Cardiolipin Biosynthesis CL(a-15:0/18:0/a-21:0/i-21:0) (SMP0320172)

Organism: Mus musculus
Category: Metabolite Pathway / Metabolic

Summary
Cardiolipin (CL) is an important component of the inner mitochondrial membrane where it constitutes about 20% of the total lipid composition. It is essential for the optimal function of numerous enzymes that are involved in mitochondrial energy metabolism (Wikipedia). Cardiolipin biosynthesis occurs mainly in the mitochondria, but there also exists an alternative synthesis route for CDP-diacylglycerol that takes place in the endoplasmic reticulum. This second route may supplement this pathway. All membrane-localized enzymes are coloured dark green in the image. First, dihydroxyacetone phosphate (or glycerone phosphate) from glycolysis is used by the cytosolic enzyme glycerol-3-phosphate dehydrogenase [NAD(+)] to synthesize sn-glycerol 3-phosphate. Second, the mitochondrial outer membrane enzyme glycerol-3-phosphate acyltransferase esterifies an acyl-group to the sn-1 position of sn-glycerol 3-phosphate to form 1-acyl-sn-glycerol 3-phosphate (lysophosphatidic acid or LPA). Third, the enzyme 1-acyl-sn-glycerol-3-phosphate acyltransferase converts LPA into phosphatidic acid (PA or 1,2-diacyl-sn-glycerol 3-phosphate) by esterifying an acyl-group to the sn-2 position of the glycerol backbone. PA is then transferred to the inner mitochondrial membrane to continue cardiolipin synthesis. Fourth, magnesium-dependent phosphatidate cytidylyltransferase catalyzes the conversion of PA into CDP-diacylglycerol. Fifth, CDP-diacylglycerol--glycerol-3-phosphate 3-phosphatidyltransferase synthesizes phosphatidylglycerophosphate (PGP). Sixth, phosphatidylglycerophosphatase and protein-tyrosine phosphatase dephosphorylates PGP to form phosphatidylglycerol (PG). Last, cardiolipin synthase catalyzes the synthesis of cardiolipin by transferring a phosphatidyl group from a second CDP-diacylglycerol to PG. It requires a divalent metal cation cofactor.

References
PMID 3027100, PMID 3755721, PMID 3015943, PMID 1721057, PMID 16682971, PMID 16141072